Pathway: Metabolic pathways - Neoundibacterium parvum (part 7 of 8)
KEGG pathway upv01100
Organism: Neoundibacterium parvum (Prokaryotes > Bacteria > Betaproteobacteria > Neoundibacterium)
Genes are placed on KEGG's reference pathway by orthology. The organism may not use every step.

## Further reactions
Cob(I)yrinate a,c diamide <=> Adenosyl cobyrinate a,c diamide. Cob(I)yrinate a,c diamide + ATP <=> Adenosyl cobyrinate a,c diamide + Triphosphate (R05220, EC 2.5.1.17). Catalysed by cob(I)alamin adenosyltransferase: EJN92_13300; cob(I)alamin adenosyltransferase: cobO.
1-(5'-Phosphoribosyl)-5-amino-4-imidazolecarboxamide <=> 5-Amino-4-imidazolecarboxyamide. 1-(5'-Phosphoribosyl)-5-amino-4-imidazolecarboxamide + Diphosphate <=> 5-Amino-4-imidazolecarboxyamide + 5-Phospho-alpha-D-ribose 1-diphosphate (R04378, EC 2.4.2.7). Catalysed by adenine phosphoribosyltransferase: EJN92_05105.
Hypoxanthine <=> Adenine. Adenine + H2O <=> Hypoxanthine + Ammonia (R01244, EC 3.5.4.2). Catalysed by adenine deaminase: EJN92_10010.
IMP <=> GMP. IMP + Ammonia + NADP+ <=> GMP + NADPH + H+ (R01134, EC 1.7.1.7). Catalysed by GMP reductase: EJN92_05615.
Dimethylallyl diphosphate <=> tRNA containing 6-isopentenyladenosine. Dimethylallyl diphosphate + tRNA adenine <=> Diphosphate + tRNA containing 6-isopentenyladenosine (R01122, EC 2.5.1.75). Catalysed by tRNA dimethylallyltransferase: miaA (EJN92_03505).
3-Methyl-2-oxobutanoic acid <=> L-Valine. L-Valine + Pyruvate <=> 3-Methyl-2-oxobutanoic acid + L-Alanine (R01215, EC 2.6.1.66). Catalysed by alanine-synthesizing transaminase: EJN92_17385.
3-Methyl-2-oxobutanoic acid <=> L-Valine. L-Valine + H2O + NAD+ <=> 3-Methyl-2-oxobutanoic acid + Ammonia + NADH + H+ (R01434, EC 1.4.1.9). Catalysed by leucine dehydrogenase: EJN92_04115.
(S)-3-Methyl-2-oxopentanoic acid <=> L-Isoleucine. L-Isoleucine + NAD+ + H2O <=> (S)-3-Methyl-2-oxopentanoic acid + Ammonia + NADH + H+ (R02196, EC 1.4.1.9). Catalysed by leucine dehydrogenase: EJN92_04115.
D-Fructose 1-phosphate <=> Glycerone phosphate. D-Fructose 1-phosphate <=> Glycerone phosphate + D-Glyceraldehyde (R02568, EC 4.1.2.13). Catalysed by fructose-bisphosphate aldolase, class II: EJN92_02495.
D-Mannose <=> D-Mannose 6-phosphate. Protein N(pi)-phospho-L-histidine + D-Mannose <=> Protein histidine + D-Mannose 6-phosphate (R02630, EC 2.7.1.191). Catalysed by mannose PTS system EIIA component: EJN92_06930.
beta-D-Glucose <=> beta-D-Glucose 6-phosphate. ATP + beta-D-Glucose <=> ADP + beta-D-Glucose 6-phosphate (R01600, EC 2.7.1.2). Catalysed by glucokinase: EJN92_03410, glk.
CTP <=> CMP. CTP + H2O <=> CMP + Diphosphate (R00515, EC 3.6.1.-). Catalysed by nucleoside triphosphate pyrophosphatase: EJN92_03720.
CMP <=> Cytidine. CMP + H2O <=> Cytidine + Orthophosphate (R00511, EC 3.1.3.5). Catalysed by 5'-nucleotidase: EJN92_06885, EJN92_15720; 5'/3'-nucleotidase: surE.
Cytidine <=> Uridine. Cytidine + H2O <=> Uridine + Ammonia (R01878, EC 3.5.4.5). Catalysed by cytidine deaminase: EJN92_05060.
Uracil <=> Cytosine. Cytosine + H2O <=> Uracil + Ammonia (R00974, EC 3.5.4.1). Catalysed by cytosine/creatinine deaminase: EJN92_05015.
Cytidine <=> Cytosine. Cytidine + Orthophosphate <=> Cytosine + alpha-D-Ribose 1-phosphate (R02296, EC 2.4.2.2). Catalysed by purine/pyrimidine-nucleoside phosphorylase: EJN92_16655.
CDP <=> CMP. ATP + CMP <=> ADP + CDP (R00512, EC 2.7.4.25). Catalysed by CMP/dCMP kinase: EJN92_13970.
dCTP <=> dUTP. dCTP + H2O <=> dUTP + Ammonia (R02325, EC 3.5.4.13). Catalysed by dCTP deaminase: EJN92_16975.
dUDP <=> dUMP. ATP + dUMP <=> ADP + dUDP (R02098, EC 2.7.4.9). Catalysed by dTMP kinase: EJN92_17415.
dUTP <=> UTP. UTP + Formate <=> dUTP + CO2 + H2O (R11635, EC 1.1.98.6). Catalysed by ribonucleoside-triphosphate reductase (formate): EJN92_11660.
CTP <=> dCTP. CTP + Formate <=> dCTP + CO2 + H2O (R11636, EC 1.1.98.6). Catalysed by ribonucleoside-triphosphate reductase (formate): EJN92_11660.
D-Lysine <=> 6-Amino-2-oxohexanoate. D-Lysine + 2-Oxo acid <=> 6-Amino-2-oxohexanoate + D-Amino acid (R02851, EC 2.6.1.21). Catalysed by D-alanine transaminase: EJN92_06040.
L-Serine <=> Dehydroalanine. L-Serine <=> Dehydroalanine + H2O (R00590, EC 4.3.1.17). Catalysed by L-serine dehydratase: EJN92_20185.
L-Serine <=> 5,10-Methylenetetrahydromethanopterin. L-Serine + 5,6,7,8-Tetrahydromethanopterin <=> 5,10-Methylenetetrahydromethanopterin + Glycine + H2O (R09099, EC 2.1.2.1). Catalysed by glycine hydroxymethyltransferase: EJN92_04445.
D-Glycerate <=> 2-Hydroxy-3-oxopropanoate. D-Glycerate + NAD+ <=> 2-Hydroxy-3-oxopropanoate + NADH + H+ (R01745, EC 1.1.1.60). Catalysed by 2-hydroxy-3-oxopropionate reductase: EJN92_12485.
D-Glycerate <=> 2-Hydroxy-3-oxopropanoate. D-Glycerate + NADP+ <=> 2-Hydroxy-3-oxopropanoate + NADPH + H+ (R01747, EC 1.1.1.60). Catalysed by 2-hydroxy-3-oxopropionate reductase: EJN92_12485.
N-Acetyl-D-glucosamine <=> N-Acetyl-alpha-D-glucosamine 1-phosphate. N-Acetyl-D-glucosamine + ATP <=> N-Acetyl-alpha-D-glucosamine 1-phosphate + ADP (R08968, EC 2.7.1.162, 2.7.1.-). Catalysed by N-acetylmuramate 1-kinase: EJN92_13675.
Chitosan <=> D-Glucosaminide. Chitosan + H2O <=> D-Glucosaminide + Chitosan (R02833, EC 3.2.1.132). Catalysed by chitosanase: EJN92_11100.
Chitobiose <=> N-Acetyl-D-glucosamine. Chitobiose + H2O <=> 2 N-Acetyl-D-glucosamine (R00022, EC 3.2.1.52). Catalysed by beta-N-acetylhexosaminidase: EJN92_15600.
Uroporphyrinogen I <=> Coproporphyrinogen I. Uroporphyrinogen I <=> Coproporphyrinogen I + 4 CO2 (R04972, EC 4.1.1.37). Catalysed by uroporphyrinogen decarboxylase: EJN92_08900.
Heme <=> Heme O. Heme + H2O + trans,trans-Farnesyl diphosphate <=> Heme O + Diphosphate (R07411, EC 2.5.1.141). Catalysed by heme o synthase: EJN92_11970.
Heme O <=> Heme A. Heme O + H2O + 2 Acceptor <=> Heme A + 2 Reduced acceptor (R07412, EC 1.17.99.9). Catalysed by heme a synthase: EJN92_11965.
L-Proline <=> 1-Pyrroline-2-carboxylate. L-Proline + NAD+ <=> 1-Pyrroline-2-carboxylate + NADH + H+ (R01246, EC 1.5.1.49). Catalysed by 1-pyrroline-2-carboxylate reductase [NAD(P)H]: EJN92_04875.
L-Proline <=> 1-Pyrroline-2-carboxylate. L-Proline + NADP+ <=> 1-Pyrroline-2-carboxylate + NADPH + H+ (R01249, EC 1.5.1.49). Catalysed by 1-pyrroline-2-carboxylate reductase [NAD(P)H]: EJN92_04875.
Hydroxyproline <=> L-1-Pyrroline-3-hydroxy-5-carboxylate. Hydroxyproline + NAD+ <=> L-1-Pyrroline-3-hydroxy-5-carboxylate + NADH + H+ (R03291, EC 1.5.1.2). Catalysed by pyrroline-5-carboxylate reductase: EJN92_13375.
Hydroxyproline <=> L-1-Pyrroline-3-hydroxy-5-carboxylate. Hydroxyproline + NADP+ <=> L-1-Pyrroline-3-hydroxy-5-carboxylate + NADPH + H+ (R03293, EC 1.5.1.2). Catalysed by pyrroline-5-carboxylate reductase: EJN92_13375.
L-Proline <=> D-Proline (R01255, EC 5.1.1.4). Catalysed by proline racemase: EJN92_04885.
alpha-D-Ribose 1-phosphate <=> D-Ribose 5-phosphate (R01057, EC 5.4.2.2). Catalysed by phosphomannomutase / phosphoglucomutase: EJN92_14290.
UMP <=> UTP. UTP + H2O <=> UMP + Diphosphate (R00662, EC 3.6.1.-). Catalysed by nucleoside triphosphate pyrophosphatase: EJN92_03720; UTP pyrophosphatase: EJN92_09050.
UMP <=> Uridine. UMP + H2O <=> Uridine + Orthophosphate (R00963, EC 3.1.3.5). Catalysed by 5'-nucleotidase: EJN92_06885, EJN92_15720; 5'/3'-nucleotidase: surE.
UMP <=> Uracil. UMP + Diphosphate <=> Uracil + 5-Phospho-alpha-D-ribose 1-diphosphate (R00966, EC 2.4.2.9). Catalysed by uracil phosphoribosyltransferase: EJN92_18575; pyrimidine operon attenuation protein / uracil phosphoribosyltransferase: pyrR (EJN92_14705).
Riboflavin <=> FMN. FMN + H2O <=> Riboflavin + Orthophosphate (R00548, EC 3.1.3.102). Catalysed by FMN hydrolase / 5-amino-6-(5-phospho-D-ribitylamino)uracil phosphatase: EJN92_14745.
Thiamin diphosphate <=> Thiamin monophosphate. Thiamin diphosphate + H2O <=> Thiamin monophosphate + Orthophosphate (R00615, EC 3.6.1.-). Catalysed by ribosome biogenesis GTPase / thiamine phosphate phosphatase: rsgA.
Thiamin diphosphate <=> Thiamin triphosphate. Thiamin diphosphate + ADP <=> Thiamin triphosphate + AMP (R11319, EC 2.7.4.3). Catalysed by adenylate kinase: EJN92_16505.
1-Phosphatidyl-D-myo-inositol <=> Inositol 1-phosphate. 1-Phosphatidyl-D-myo-inositol + H2O <=> Inositol 1-phosphate + 1,2-Diacyl-sn-glycerol (R03332, EC 3.1.4.3). Catalysed by phospholipase C: EJN92_07210, EJN92_08000, EJN92_10310.
Inositol 1-phosphate <=> myo-Inositol. Inositol 1-phosphate + H2O <=> myo-Inositol + Orthophosphate (R01185, EC 3.1.3.25). Catalysed by myo-inositol-1(or 4)-monophosphatase: EJN92_00335.
Menaquinone <=> Menaquinol. Menaquinone + H+ + NADH <=> Menaquinol + NAD+ (R02964, EC 1.6.5.2). Catalysed by NAD(P)H dehydrogenase (quinone): EJN92_06390; NAD(P)H dehydrogenase (quinone): EJN92_19495.
2-Polyprenyl-6-methoxyphenol <=> 2-Polyprenyl-6-methoxy-1,4-benzoquinone. 2-Polyprenyl-6-methoxyphenol + Oxygen <=> 2-Polyprenyl-6-methoxy-1,4-benzoquinone + H2O (R08773, EC 1.14.13.-). Catalysed by 2-octaprenyl-6-methoxyphenol hydroxylase: EJN92_13660.
2-Polyprenyl-6-methoxy-1,4-benzoquinone <=> 2-Polyprenyl-3-methyl-6-methoxy-1,4-benzoquinone. 2-Polyprenyl-6-methoxy-1,4-benzoquinone + S-Adenosyl-L-methionine <=> 2-Polyprenyl-3-methyl-6-methoxy-1,4-benzoquinone + S-Adenosyl-L-homocysteine (R08774). Catalysed by demethylmenaquinone methyltransferase / 2-methoxy-6-polyprenyl-1,4-benzoquinol methylase: EJN92_07930, ubiE.
2-Polyprenyl-3-methyl-6-methoxy-1,4-benzoquinone <=> 2-Polyprenyl-3-methyl-5-hydroxy-6-methoxy-1,4-benzoquinone. 2-Polyprenyl-3-methyl-6-methoxy-1,4-benzoquinone + Reduced acceptor + Oxygen <=> 2-Polyprenyl-3-methyl-5-hydroxy-6-methoxy-1,4-benzoquinone + Acceptor + H2O (R08775, EC 1.14.13.-). Catalysed by 3-demethoxyubiquinol 3-hydroxylase: coq7.
Links Ubiquinol and Ubiquinone. 2 Ubiquinol + Oxygen + 4 H+ <=> 2 Ubiquinone + 2 H2O + 4 H+ (R11325, EC 7.1.1.7). Catalysed by cytochrome bd ubiquinol oxidase subunit I: EJN92_20250; cytochrome bd ubiquinol oxidase subunit II: cydB (EJN92_20245).
meso-2,6-Diaminoheptanedioate <=> UDP-N-acetylmuramoyl-L-alanyl-gamma-D-glutamyl-meso-2,6-diaminopimelate. ATP + UDP-N-acetylmuramoyl-L-alanyl-D-glutamate + meso-2,6-Diaminoheptanedioate <=> ADP + Orthophosphate + UDP-N-acetylmuramoyl-L-alanyl-gamma-D-glutamyl-meso-2,6-diaminopimelate (R02788, EC 6.3.2.13). Catalysed by UDP-N-acetylmuramoyl-L-alanyl-D-glutamate--2,6-diaminopimelate ligase: EJN92_12750.
UDP-N-acetylmuramoyl-L-alanyl-gamma-D-glutamyl-meso-2,6-diaminopimelate <=> UDP-N-acetylmuramoyl-L-alanyl-D-glutamyl-6-carboxy-L-lysyl-D-alanyl-D-alanine. ATP + UDP-N-acetylmuramoyl-L-alanyl-gamma-D-glutamyl-meso-2,6-diaminopimelate + D-Alanyl-D-alanine <=> ADP + Orthophosphate + UDP-N-acetylmuramoyl-L-alanyl-D-glutamyl-6-carboxy-L-lysyl-D-alanyl-D-alanine (R04617, EC 6.3.2.10). Catalysed by UDP-N-acetylmuramoyl-tripeptide--D-alanyl-D-alanine ligase: murF (EJN92_12755), EJN92_15370, EJN92_15375.
UDP-N-acetylmuramoyl-L-alanyl-D-glutamyl-6-carboxy-L-lysyl-D-alanyl-D-alanine <=> Undecaprenyl-diphospho-N-acetylmuramoyl-L-alanyl-D-glutamyl-meso-2,6-diaminopimeloyl-D-alanyl-D-alanine. UDP-N-acetylmuramoyl-L-alanyl-D-glutamyl-6-carboxy-L-lysyl-D-alanyl-D-alanine + di-trans,poly-cis-Undecaprenyl phosphate <=> UMP + Undecaprenyl-diphospho-N-acetylmuramoyl-L-alanyl-D-glutamyl-meso-2,6-diaminopimeloyl-D-alanyl-D-alanine (R05630, EC 2.7.8.13). Catalysed by phospho-N-acetylmuramoyl-pentapeptide-transferase: EJN92_12760.
Undecaprenyl-diphospho-N-acetylmuramoyl-L-alanyl-D-glutamyl-meso-2,6-diaminopimeloyl-D-alanyl-D-alanine <=> Undecaprenyl-diphospho-N-acetylmuramoyl-(N-acetylglucosamine)-L-alanyl-D-glutamyl-meso-2,6-diaminopimeloyl-D-alanyl-D-alanine. Undecaprenyl-diphospho-N-acetylmuramoyl-L-alanyl-D-glutamyl-meso-2,6-diaminopimeloyl-D-alanyl-D-alanine + UDP-N-acetyl-alpha-D-glucosamine <=> Undecaprenyl-diphospho-N-acetylmuramoyl-(N-acetylglucosamine)-L-alanyl-D-glutamyl-meso-2,6-diaminopimeloyl-D-alanyl-D-alanine + UDP (R05032, EC 2.4.1.227). Catalysed by UDP-N-acetylglucosamine--N-acetylmuramyl-(pentapeptide) pyrophosphoryl-undecaprenol N-acetylglucosamine transferase: murG (EJN92_12775).
Sucrose <=> D-Glucose + D-Fructose. Sucrose + H2O <=> D-Fructose + D-Glucose (R00801, EC 3.2.1.20). Catalysed by alpha-glucosidase: EJN92_03450.
Cellobiose <=> D-Glucose. Cellobiose + H2O <=> 2 D-Glucose (R00306, EC 3.2.1.21). Catalysed by beta-glucosidase: EJN92_04255.
Cellodextrin <=> Cellobiose. Cellodextrin + (n-2) H2O <=> (n-2) D-Glucose + Cellobiose (R02887, EC 3.2.1.21). Catalysed by beta-glucosidase: EJN92_04255.
beta-D-Glucoside <=> D-Glucose. beta-D-Glucoside + H2O <=> D-Glucose + ROH (R03527, EC 3.2.1.21). Catalysed by beta-glucosidase: EJN92_04255.
2,5-Dioxopentanoate <=> 2-Oxoglutarate. 2,5-Dioxopentanoate + NAD+ + H2O <=> 2-Oxoglutarate + NADH + H+ (R11768, EC 1.2.1.-). Catalysed by alpha-ketoglutaric semialdehyde dehydrogenase: EJN92_05455.
L-Formylkynurenine <=> Formylanthranilate. L-Formylkynurenine + H2O <=> Formylanthranilate + L-Alanine (R03936, EC 3.7.1.3). Catalysed by kynureninase: kynU.
Formylanthranilate <=> Anthranilate. Formylanthranilate + H2O <=> Formate + Anthranilate (R00988, EC 3.5.1.9). Catalysed by arylformamidase: EJN92_21055; arylformamidase: kynB.
Anthranilate <=> L-Kynurenine. L-Kynurenine + H2O <=> Anthranilate + L-Alanine (R00987, EC 3.7.1.3). Catalysed by kynureninase: kynU.
3-Hydroxyanthranilate <=> Cinnavalininate. 2 3-Hydroxyanthranilate + 4 Oxygen <=> Cinnavalininate + 2 Superoxide + 2 Hydrogen peroxide + 2 H+ (R02670, EC 1.11.1.21). Catalysed by catalase-peroxidase: katG.
Nicotinate D-ribonucleotide <=> Deamino-NAD+. Deamino-NAD+ + H2O <=> AMP + Nicotinate D-ribonucleotide (R03004, EC 3.6.1.22). Catalysed by NAD+ diphosphatase: EJN92_20380.
Nicotinate D-ribonucleotide <=> Nicotinate D-ribonucleoside. Nicotinate D-ribonucleotide + H2O <=> Nicotinate D-ribonucleoside + Orthophosphate (R03346, EC 3.1.3.5). Catalysed by 5'-nucleotidase: EJN92_06885, EJN92_15720; 5'/3'-nucleotidase: surE.
NAD+ <=> NADP+. ATP + NAD+ <=> ADP + NADP+ (R00104, EC 2.7.1.23). Catalysed by NAD+ kinase: EJN92_14740.
NAD+ <=> NADP+. NADPH + NAD+ + H+ <=> NADP+ + NADH + H+ (R13176, EC 7.1.1.1). Catalysed by proton-translocating NAD(P)+ transhydrogenase subunit alpha: EJN92_12940, EJN92_12950; proton-translocating NAD(P)+ transhydrogenase subunit beta: EJN92_12955.
dGDP <=> dGTP. dGTP + Pyruvate <=> dGDP + Phosphoenolpyruvate (R01858, EC 2.7.1.40). Catalysed by pyruvate kinase: pyk.
dGDP <=> dGMP. ATP + dGMP <=> ADP + dGDP (R02090, EC 2.7.4.8). Catalysed by guanylate kinase: EJN92_19070.
dCDP <=> dCMP. ATP + dCMP <=> ADP + dCDP (R01665, EC 2.7.4.25). Catalysed by CMP/dCMP kinase: EJN92_13970.
4-Methyl-2-oxopentanoate <=> L-Leucine. L-Leucine + H2O + NAD+ <=> 4-Methyl-2-oxopentanoate + Ammonia + NADH + H+ (R01088, EC 1.4.1.9). Catalysed by leucine dehydrogenase: EJN92_04115.
L-Alanine <=> Pyruvate. L-Alanine + NAD+ + H2O <=> Pyruvate + Ammonia + NADH + H+ (R00396, EC 1.4.1.1). Catalysed by alanine dehydrogenase: ald (EJN92_10920).
L-Alanine <=> D-Alanine (R00401, EC 5.1.1.1). Catalysed by alanine racemase: alr (EJN92_13585).
Formate <=> CO2. Formate + NAD+ <=> H+ + CO2 + NADH (R00519, EC 1.17.1.9). Catalysed by formate dehydrogenase major subunit: EJN92_04550, EJN92_14375; formate dehydrogenase iron-sulfur subunit: EJN92_14380; formate dehydrogenase subunit gamma: EJN92_14390; formate dehydrogenase beta subunit: EJN92_04545.
4-Guanidinobutanal <=> 4-Guanidinobutanoate. 4-Guanidinobutanal + NAD+ + H2O <=> 4-Guanidinobutanoate + NADH + H+ (R03177, EC 1.2.1.54). Catalysed by 4-guanidinobutyraldehyde dehydrogenase / NAD-dependent aldehyde dehydrogenase: EJN92_19140, EJN92_19890.
D-Arginine <=> 5-Guanidino-2-oxopentanoate. D-Arginine + 2-Oxo acid <=> 5-Guanidino-2-oxopentanoate + D-Amino acid (R02924, EC 2.6.1.21). Catalysed by D-alanine transaminase: EJN92_06040.
Indole <=> L-Tryptophan. L-Serine + Indole <=> L-Tryptophan + H2O (R00674, EC 4.2.1.20). Catalysed by tryptophan synthase alpha chain: EJN92_18090; tryptophan synthase beta chain: trpB.
Pyridoxal phosphate <=> Pyridoxamine phosphate. Pyridoxamine phosphate + H2O + Oxygen <=> Pyridoxal phosphate + Ammonia + Hydrogen peroxide (R00277, EC 1.4.3.5). Catalysed by pyridoxamine 5'-phosphate oxidase: pdxH.
O-Phospho-L-serine <=> L-Cysteine. O-Phospho-L-serine + Hydrogen sulfide <=> L-Cysteine + Orthophosphate (R07274, EC 2.5.1.47). Catalysed by cysteine synthase: cysK.
Thymine <=> Thymidine. Thymidine + Orthophosphate <=> Thymine + 2-Deoxy-D-ribose 1-phosphate (R01570, EC 2.4.2.2). Catalysed by purine/pyrimidine-nucleoside phosphorylase: EJN92_16655.
Thymidine <=> dTMP. ATP + Thymidine <=> ADP + dTMP (R01567, EC 2.7.1.21). Catalysed by thymidine kinase: EJN92_08155.
dTTP <=> dTMP. dTTP + H2O <=> dTMP + Diphosphate (R11323, EC 3.6.1.-). Catalysed by nucleoside triphosphate pyrophosphatase: EJN92_03720.
Thymidine <=> dTMP. dTMP + H2O <=> Thymidine + Orthophosphate (R01569, EC 3.1.3.5). Catalysed by 5'-nucleotidase: EJN92_06885, EJN92_15720; 5'/3'-nucleotidase: surE.
7,8-Diaminononanoate <=> 8-Amino-7-(carboxyamino)nonanoate. 7,8-Diaminononanoate + CO2 <=> 8-Amino-7-(carboxyamino)nonanoate (R12933, EC 6.3.3.3). Catalysed by dethiobiotin synthetase: bioD.
Pimeloyl-CoA <=> 6-Carboxyhex-2-enoyl-CoA. Pimeloyl-CoA + NAD+ <=> 6-Carboxyhex-2-enoyl-CoA + NADH + H+ (R05311, EC 1.3.1.62). Catalysed by pimeloyl-CoA dehydrogenase large subunit: EJN92_17885; pimeloyl-CoA dehydrogenase small subunit: EJN92_17880.
3-Hydroxypimeloyl-CoA <=> 3-Oxopimeloyl-CoA. 3-Hydroxypimeloyl-CoA + NAD+ <=> 3-Oxopimeloyl-CoA + NADH + H+ (R05305, EC 1.1.1.35). Catalysed by 3-hydroxyacyl-CoA dehydrogenase: EJN92_12695, EJN92_20025.
3-Oxopimeloyl-CoA <=> Glutaryl-CoA. 3-Oxopimeloyl-CoA + CoA <=> Glutaryl-CoA + Acetyl-CoA (R05586, EC 2.3.1.16). Catalysed by acetyl-CoA acyltransferase: EJN92_20135, EJN92_12700.
Biotin <=> Biotinyl-5'-AMP. ATP + Biotin <=> Diphosphate + Biotinyl-5'-AMP (R01074, EC 6.3.4.15). Catalysed by BirA family transcriptional regulator, biotin operon repressor / biotin---[acetyl-CoA-carboxylase] ligase: EJN92_11490.
Biotinyl-5'-AMP <=> Holo-[carboxylase]. Biotinyl-5'-AMP + Apo-[carboxylase] <=> AMP + Holo-[carboxylase] (R05145, EC 6.3.4.15). Catalysed by BirA family transcriptional regulator, biotin operon repressor / biotin---[acetyl-CoA-carboxylase] ligase: EJN92_11490.
Urea <=> HCO3-. Urea + 2 H2O <=> HCO3- + 2 Ammonia (R13420, EC 3.5.1.5). Catalysed by urease subunit alpha: ureC (EJN92_15140); urease subunit beta: EJN92_15135; urease subunit gamma: ureA (EJN92_15130).
HCO3- <=> CO2. HCO3- + H+ <=> CO2 + H2O (R10092, EC 4.2.1.1). Catalysed by carbonic anhydrase: EJN92_15090, EJN92_20605, EJN92_21295; carbonic anhydrase: EJN92_07055; carbonic anhydrase: EJN92_18760.
Starch <=> Dextrin. Starch <=> Dextrin + Maltose (R02112, EC 3.2.1.1). Catalysed by alpha-amylase: EJN92_03465.
Maltodextrin <=> Maltose. Maltodextrin + H2O <=> Maltose (R11262, EC 3.2.1.1). Catalysed by alpha-amylase: EJN92_03465.
Maltose <=> D-Glucose. Maltose + H2O <=> 2 D-Glucose (R00028, EC 3.2.1.20). Catalysed by alpha-glucosidase: EJN92_03450.
S-Adenosyl-L-homocysteine <=> S-Inosyl-L-homocysteine. S-Adenosyl-L-homocysteine + H2O <=> S-Inosyl-L-homocysteine + Ammonia (R00193, EC 3.5.4.28). Catalysed by 5-methylthioadenosine/S-adenosylhomocysteine deaminase: EJN92_02745.
Tetrahydrobiopterin <=> 4a-Hydroxytetrahydrobiopterin. L-Phenylalanine + Tetrahydrobiopterin + Oxygen <=> L-Tyrosine + 4a-Hydroxytetrahydrobiopterin (R07211, EC 1.14.16.1). Catalysed by phenylalanine-4-hydroxylase: EJN92_05280.
4a-Hydroxytetrahydrobiopterin <=> Dihydrobiopterin. 4a-Hydroxytetrahydrobiopterin <=> Dihydrobiopterin + H2O (R04734, EC 4.2.1.96). Catalysed by 4a-hydroxytetrahydrobiopterin dehydratase: EJN92_21205.
Tetrahydrobiopterin <=> 7,8-Dihydrobiopterin. Tetrahydrobiopterin + NADP+ <=> 7,8-Dihydrobiopterin + NADPH + H+ (R11765, EC 1.5.1.3). Catalysed by dihydrofolate reductase: EJN92_17000.
L-Ornithine <=> L-Proline. L-Ornithine <=> L-Proline + Ammonia (R00671, EC 4.3.1.12). Catalysed by ornithine cyclodeaminase: EJN92_13860.
O-Acetyl-L-serine <=> S-Sulfo-L-cysteine. O-Acetyl-L-serine + Thiosulfate <=> S-Sulfo-L-cysteine + Acetate (R03132, EC 2.5.1.144). Catalysed by S-sulfo-L-cysteine synthase (O-acetyl-L-serine-dependent): cysM (EJN92_14010).
Naringenin <=> Naringenin 7-O-beta-D-glucoside. Naringenin 7-O-beta-D-glucoside + H2O <=> Naringenin + beta-D-Glucose (R13081, EC 3.2.1.21). Catalysed by beta-glucosidase: EJN92_04255.
(S)-4-Hydroxymandelonitrile <=> Dhurrin. Dhurrin + H2O <=> (S)-4-Hydroxymandelonitrile + beta-D-Glucose (R10035, EC 3.2.1.21). Catalysed by beta-glucosidase: EJN92_04255.
N-Acylsphingosine <=> Sphingomyelin. Sphingomyelin + H2O <=> N-Acylsphingosine + Choline phosphate (R02541, EC 3.1.4.12). Catalysed by sphingomyelin phosphodiesterase: sph (EJN92_04785).
Reduced FMN <=> Prenylated FMNH2. Dimethylallyl phosphate + Reduced FMN <=> Prenylated FMNH2 + Orthophosphate (R11225, EC 2.5.1.129). Catalysed by flavin prenyltransferase: EJN92_12305.
S-(Hydroxymethyl)glutathione <=> S-Formylglutathione. S-(Hydroxymethyl)glutathione + NAD+ <=> S-Formylglutathione + NADH + H+ (R06983, EC 1.1.1.284). Catalysed by S-(hydroxymethyl)glutathione dehydrogenase / alcohol dehydrogenase: EJN92_06265.
Molybdoenzyme molybdenum cofactor <=> Guanylyl molybdenum cofactor. Molybdoenzyme molybdenum cofactor + GTP <=> Guanylyl molybdenum cofactor + Diphosphate (R11581, EC 2.7.7.77). Catalysed by molybdenum cofactor guanylyltransferase: mobA (EJN92_18855).
Molybdoenzyme molybdenum cofactor <=> Cytidylyl molybdenum cofactor. Molybdoenzyme molybdenum cofactor + CTP <=> Cytidylyl molybdenum cofactor + Diphosphate (R11582, EC 2.7.7.76). Catalysed by molybdenum cofactor cytidylyltransferase: EJN92_12400.
5-Oxoproline <=> L-Glutamate. ATP + 5-Oxoproline + 2 H2O <=> ADP + Orthophosphate + L-Glutamate (R00251, EC 3.5.2.9). Catalysed by 5-oxoprolinase (ATP-hydrolysing) subunit A: EJN92_12615; 5-oxoprolinase (ATP-hydrolysing) subunit B: pxpB (EJN92_12605); 5-oxoprolinase (ATP-hydrolysing) subunit C: EJN92_12610.
Propanoate <=> Propanoyl-CoA. ATP + Propanoate + CoA <=> AMP + Diphosphate + Propanoyl-CoA (R00925, EC 6.2.1.1, 6.2.1.17). Catalysed by acetyl-CoA synthetase: acs, EJN92_18775; propionyl-CoA synthetase: EJN92_03210.
Propanoate <=> Propanoyl phosphate. ATP + Propanoate <=> ADP + Propanoyl phosphate (R01353, EC 2.7.2.1). Catalysed by acetate kinase: EJN92_03310.
D-Tagatose 6-phosphate <=> D-Tagatose 1,6-bisphosphate. D-Tagatose 6-phosphate + ATP <=> D-Tagatose 1,6-bisphosphate + ADP (R03236, EC 2.7.1.11). Catalysed by ATP-dependent phosphofructokinase / diphosphate-dependent phosphofructokinase: EJN92_06150, EJN92_11610.
myo-Inositol 4-phosphate <=> myo-Inositol. myo-Inositol 4-phosphate + H2O <=> myo-Inositol + Orthophosphate (R01186, EC 3.1.3.25). Catalysed by myo-inositol-1(or 4)-monophosphatase: EJN92_00335.
Agmatine <=> N-Carbamoylputrescine. Agmatine + H2O <=> N-Carbamoylputrescine + Ammonia (R01416, EC 3.5.3.12). Catalysed by agmatine deiminase: EJN92_19815, EJN92_19825, EJN92_19860, EJN92_19865, EJN92_19930, EJN92_19940.
N-Carbamoylputrescine <=> Putrescine. N-Carbamoylputrescine + H2O <=> Putrescine + CO2 + Ammonia (R01152, EC 3.5.1.53). Catalysed by N-carbamoylputrescine amidase: aguB (EJN92_19935).
4-Aminobutyraldehyde <=> 4-Aminobutanoate. 4-Aminobutyraldehyde + NAD+ + H2O <=> 4-Aminobutanoate + NADH + H+ (R02549, EC 1.2.1.-). Catalysed by 4-guanidinobutyraldehyde dehydrogenase / NAD-dependent aldehyde dehydrogenase: EJN92_19140, EJN92_19890.
Putrescine <=> N-Acetylputrescine. Acetyl-CoA + Putrescine <=> CoA + N-Acetylputrescine (R01154, EC 2.3.1.57). Catalysed by diamine N-acetyltransferase: EJN92_20530.
Putrescine <=> 4-Aminobutyraldehyde. Putrescine + Pyruvate <=> 4-Aminobutyraldehyde + L-Alanine (R08714, EC 2.6.1.113). Catalysed by putrescine---pyruvate transaminase: EJN92_19170, EJN92_19910.
5-Hydroxy-N-formylkynurenine <=> 5-Hydroxykynurenine. 5-Hydroxy-N-formylkynurenine + H2O <=> 5-Hydroxykynurenine + Formate (R04911, EC 3.5.1.9). Catalysed by arylformamidase: EJN92_21055; arylformamidase: kynB.
3,4-Dihydroxymandelaldehyde <=> 3,4-Dihydroxyphenylethyleneglycol. 3,4-Dihydroxyphenylethyleneglycol + NAD+ <=> 3,4-Dihydroxymandelaldehyde + NADH + H+ (R04880, EC 1.1.1.1). Catalysed by S-(hydroxymethyl)glutathione dehydrogenase / alcohol dehydrogenase: EJN92_06265.
Creatinine <=> N-Methylhydantoin. Creatinine + H2O <=> N-Methylhydantoin + Ammonia (R02922, EC 3.5.4.21). Catalysed by cytosine/creatinine deaminase: EJN92_05015.
L-Glutamate 5-semialdehyde <=> L-Glutamate. L-Glutamate 5-semialdehyde + NAD+ + H2O <=> L-Glutamate + NADH + H+ (R00245, EC 1.2.1.88). Catalysed by RHH-type transcriptional regulator, proline utilization regulon repressor / proline dehydrogenase / delta 1-pyrroline-5-carboxylate dehydrogenase: EJN92_09200.
sn-Glycerol 3-phosphate <=> Glycerone phosphate. sn-Glycerol 3-phosphate + NAD+ <=> Glycerone phosphate + NADH + H+ (R00842, EC 1.1.1.94). Catalysed by glycerol-3-phosphate dehydrogenase (NAD(P)+): EJN92_06515.
sn-Glycerol 3-phosphate <=> Glycerone phosphate. sn-Glycerol 3-phosphate + NADP+ <=> Glycerone phosphate + NADPH + H+ (R00844, EC 1.1.1.94). Catalysed by glycerol-3-phosphate dehydrogenase (NAD(P)+): EJN92_06515.
sn-Glycerol 3-phosphate <=> Glycerol. ATP + Glycerol <=> ADP + sn-Glycerol 3-phosphate (R00847, EC 2.7.1.30). Catalysed by glycerol kinase: glpK (EJN92_09055).
sn-Glycerol 3-phosphate <=> Glycerone phosphate. sn-Glycerol 3-phosphate + FAD <=> Glycerone phosphate + FADH2 (R00848, EC 1.1.5.3). Catalysed by glycerol-3-phosphate dehydrogenase: EJN92_04070, EJN92_11285.
sn-Glycerol 3-phosphate <=> 1-Acyl-sn-glycerol 3-phosphate. Acyl phosphate + sn-Glycerol 3-phosphate <=> 1-Acyl-sn-glycerol 3-phosphate + Orthophosphate (R12241, EC 2.3.1.275). Catalysed by acyl phosphate:glycerol-3-phosphate acyltransferase: plsY (EJN92_02650).
Acylglycerone phosphate <=> O-Alkylglycerone phosphate. Acylglycerone phosphate + Long-chain alcohol <=> O-Alkylglycerone phosphate + Long-chain acid anion (R04311, EC 2.5.1.26). Catalysed by alkyldihydroxyacetonephosphate synthase: EJN92_04075.
1-Organyl-2-lyso-sn-glycero-3-phosphocholine <=> 1-Radyl-2-acyl-sn-glycero-3-phosphocholine. 1-Radyl-2-acyl-sn-glycero-3-phosphocholine + H2O <=> 1-Organyl-2-lyso-sn-glycero-3-phosphocholine + Carboxylate (R07387, EC 3.1.1.4). Catalysed by phospholipase A1/A2: EJN92_11775.
1,2-Diacyl-sn-glycerol <=> Phosphatidate. ATP + 1,2-Diacyl-sn-glycerol <=> ADP + Phosphatidate (R02240, EC 2.7.1.107). Catalysed by diacylglycerol kinase (ATP): EJN92_21060.
N-Acetyl-D-glucosamine 6-phosphate <=> D-Glucosamine 6-phosphate. N-Acetyl-D-glucosamine 6-phosphate + H2O <=> D-Glucosamine 6-phosphate + Acetate (R02059, EC 3.5.1.25). Catalysed by N-acetylglucosamine-6-phosphate deacetylase: nagA (EJN92_15575).
1-Aminocyclopropane-1-carboxylate <=> 2-Oxobutanoate. 1-Aminocyclopropane-1-carboxylate + H2O <=> 2-Oxobutanoate + Ammonia (R00997, EC 3.5.99.7). Catalysed by 1-aminocyclopropane-1-carboxylate deaminase: EJN92_07825.
Phytic acid <=> D-myo-Inositol 1,2,4,5,6-pentakisphosphate. Phytic acid + H2O <=> D-myo-Inositol 1,2,4,5,6-pentakisphosphate + Orthophosphate (R03371, EC 3.1.3.8). Catalysed by 3-phytase: EJN92_00835.
CDP-diacylglycerol <=> Phosphatidylglycerophosphate. CDP-diacylglycerol + sn-Glycerol 3-phosphate <=> CMP + Phosphatidylglycerophosphate (R01801, EC 2.7.8.5). Catalysed by CDP-diacylglycerol---glycerol-3-phosphate 3-phosphatidyltransferase: pgsA (EJN92_01105).
Phosphatidylglycerophosphate <=> Phosphatidylglycerol. Phosphatidylglycerophosphate + H2O <=> Phosphatidylglycerol + Orthophosphate (R02029, EC 3.1.3.27). Catalysed by phosphatidylglycerophosphatase A: EJN92_16860.
Cardiolipin <=> Phosphatidylglycerol. 2 Phosphatidylglycerol <=> Cardiolipin + Glycerol (R07390, EC 2.7.8.-). Catalysed by cardiolipin synthase A/B: clsB (EJN92_12670), cls (EJN92_15185).
D-Glucose 6-phosphate <=> D-Glucose. ATP + D-Glucose <=> ADP + D-Glucose 6-phosphate (R00299, EC 2.7.1.2). Catalysed by glucokinase: EJN92_03410, glk.
